One subsystem of Pseudomonas_aeruginosa_W36662_SEED_model (liaochen1988/Source_code_for_Pseudomonas_Metabolomics_Paper), a genome-scale metabolic model of Pseudomonas aeruginosa: 3 reactions and 2 genes.
The model file names no subsystems; reactions are grouped by the subsystem or pathway that their identifiers have in BiGG, VMH, KEGG or MetaCyc, so a group may be only a fragment of its pathway.

- H2O + NAD + trans-2-Methyl-5-isopropylhexa-2,5-dienal <=> NADH + 2 H+ + trans-2-Methyl-5-isopropylhexa-2,5-dienoic acid in the cytosol_0. trans-2-Methyl-5-isopropylhexa-2,5-dienal dehydrogenase (EC 1.2.1.-), encoded by fig|287.6637.peg.3997.
- H2O + NAD + cis-2-Methyl-5-isopropylhexa-2,5-dienal <=> NADH + 2 H+ + cis-2-Methyl-5-isopropylhexa-2,5-dienoic acid in the cytosol_0. cis-2-Methyl-5-isopropylhexa-2,5-dienal dehydrogenase (EC 1.2.1.-), encoded by fig|287.6637.peg.3997.
- H2O + 3-Isopropylbut-3-enoyl-CoA <=> CoA + 2 H+ + 3-Isopropylbut-3-enoic acid in the cytosol_0. 3-Isopropylbut-3-enoyl-CoA thioesterase (EC 3.1.2.-), encoded by fig|287.6637.peg.1563.

Genes: fig|287.6637.peg.3997, fig|287.6637.peg.1563

Subsystem: Limonene and pinene degradation